Clostridium difficile R20291 (csbl/Jenior_CdifficileGENRE_2021): Porphyrin and chlorophyll metabolism
Organism: Clostridioides difficile R20291
14 reactions and 11 genes.
The model file names no subsystems; reactions are grouped by the subsystem or pathway that their identifiers have in BiGG, VMH, KEGG or MetaCyc, so a group may be only a fragment of its pathway.

reaction | equation | compartment | EC | gene rule | PMID
5-aminolevulinate hydro-lyase (adding 5-aminolevulinate and cyclizing; porphobilinogen-forming) | 2 5-Aminolevulinate -> 2 H2O + H+ + Porphobilinogen | cytosol | 4.2.1.24 | 645463.3.peg.3438 | -
porphobilinogen:(4-[2-carboxyethyl]-3-[carboxymethyl]pyrrol-2-yl)methyltransferase (hydrolysing) | H2O + 4 Porphobilinogen -> 4 NH3 + Hydroxymethylbilane | cytosol | 2.5.1.61, 4.3.1.8 | 645463.3.peg.3440 | -
Hydroxymethylbilane hydro-lyase(cyclizing) | Hydroxymethylbilane <-> H2O + UroporphyrinogenIII | cytosol | 4.2.1.75 | 645463.3.peg.3439 | -
L-threonine-O-3-phosphate carboxy-lyase | H+ + L-Threonine phosphate -> CO2 + (R)-1-Aminopropan-2-yl phosphate | cytosol | 4.1.1.81 | 645463.3.peg.3451 | -
adenosylcobyric acid:(R)-1-aminopropan-2-yl phosphate ligase | ATP + (R)-1-Aminopropan-2-yl phosphate + Adenosylcobyric acid -> ADP + Phosphate + H+ + Adenosyl cobinamide phosphate | cytosol | 6.3.1.10 | 645463.3.peg.3452 | -
Adenosyl cobinamide phosphate guanyltransferase | GTP + Adenosyl cobinamide phosphate -> PPi + H+ + Adenosylcobinamide-GDP | cytosol | 2.7.7.62 | 645463.3.peg.3457 | -
Adenosylcobalamin 5'-phosphate synthase | alpha-Ribazole + Adenosylcobinamide-GDP <-> H+ + GMP + Calomide | cytosol | 2.7.8.26 | 645463.3.peg.3456 | -
Ado-cobyric acid synthase [glutamine hydrolyzing] | 4 H2O + 4 ATP + 4 L-Glutamine + Adenosyl cobyrinate diamide -> 4 ADP + 4 Phosphate + 4 L-Glutamate + 4 H+ + Adenosylcobyric acid | cytosol | 6.3.5.10 | 645463.3.peg.3454 | -
L-Glutamate:tRNA(Glu) ligase (AMP-forming) | ATP + L-Glutamate + tRNA-Glu -> PPi + AMP + H+ + L-Glutamyl-tRNA-Glu | cytosol | 6.1.1.17, 6.1.1.24 | 645463.3.peg.52 | -
adenosylcobyric acid:(R)-1-aminopropan-2-ol ligase (ADP-forming) | ATP + 1-Aminopropan-2-ol + Adenosylcobyric acid -> ADP + Phosphate + H+ + Adenosyl cobinamide | cytosol | 6.3.1.10 | 645463.3.peg.3452 | -
Adenosyl cobinamide kinase | ATP + Adenosyl cobinamide -> ADP + H+ + Adenosyl cobinamide phosphate | cytosol | 2.7.1.156 | 645463.3.peg.3457 | -
adenosylcobinamide kinase | GTP + Adenosyl cobinamide -> GDP + H+ + Adenosyl cobinamide phosphate | cytosol | 2.7.1.156 | 645463.3.peg.3457 | -
sirohydrochlorin cobalt-lyase | Co2+ + Sirohydrochlorin <-> 2 H+ + Cobalt-precorrin 2 | cytosol | 4.99.1.3 | 645463.3.peg.3441 | -
Nicotinate-nucleotide:dimethylbenzimidazole phospho-D-ribosyltransferase | Nicotinate ribonucleotide + Dimethylbenzimidazole <-> H+ + Niacin + alpha-Ribazole 5'-phosphate | cytosol | 2.4.2.21 | 645463.3.peg.3458 | -

Genes: 645463.3.peg.3452, 645463.3.peg.3440, 645463.3.peg.3439, 645463.3.peg.52, 645463.3.peg.3438, 645463.3.peg.3451, 645463.3.peg.3457, 645463.3.peg.3454, 645463.3.peg.3441, 645463.3.peg.3456, 645463.3.peg.3458